BC07_57 (blhansen/GEM_method_review): Fatty acid synthesis
Organism: an organism or community that the file does not name
29 reactions and 10 genes.
The model file names no subsystems; reactions are grouped by the subsystem or pathway that their identifiers have in BiGG, VMH, KEGG or MetaCyc, so a group may be only a fragment of its pathway.

1. RE3241 (RE3241C)
   palmitoleoyl-CoA(4-) + proton + malonyl-CoA(5-) → 3-oxo-cis-9-octadecenoyl-CoA + carbon dioxide + coenzyme A(4-)  (cytoplasm)
   Genes: HGNC:14415 or HGNC:14416 or HGNC:15829 or HGNC:21308

2. RE3242 (RE3242C)
   3-oxo-cis-9-octadecenoyl-CoA + proton + NADPH(4-) ⇌ 3(S)-hydroxy-cis-9-octadecenoyl-CoA + NADP(3-)  (cytoplasm)

3. RE3243 (RE3243C)
   3(S)-hydroxy-cis-9-octadecenoyl-CoA ⇌ trans,cis-2,9-octadecadienoyl-CoA + water  (cytoplasm)

4. RE3244 (RE3244C)
   trans,cis-2,9-octadecadienoyl-CoA + proton + NADPH(4-) ⇌ NADP(3-) + oleoyl-CoA(4-)  (cytoplasm)

5. RE0566 (RE0566C)
   3-oxoicosanoyl-CoA + proton + NADPH(4-) ⇌ 3-hydroxyicosanoyl-CoA + NADP(3-)  (cytoplasm)

6. RE0567 (RE0567C)
   3-hydroxyicosanoyl-CoA ⇌ trans-eicos-2-enoyl-CoA + water  (cytoplasm)

7. RE0568 (RE0568C)
   trans-eicos-2-enoyl-CoA + proton + NADPH(4-) ⇌ icosanoyl-CoA + NADP(3-)  (cytoplasm)

8. RE3227 (RE3227C)
   3-oxo-11-cis-eicosenoyl-CoA + proton + NADPH(4-) ⇌ 3(S)-hydroxy-11-cis-eicosenoyl-CoA + NADP(3-)  (cytoplasm)

9. RE3228 (RE3228C)
   3(S)-hydroxy-11-cis-eicosenoyl-CoA ⇌ trans,cis-2,11-eicosadienoyl-CoA + water  (cytoplasm)

10. RE3229 (RE3229C)
   trans,cis-2,11-eicosadienoyl-CoA + proton + NADPH(4-) ⇌ 11-cis-eicosenoyl-CoA + NADP(3-)  (cytoplasm)

11. RE3225 (RE3225C)
   11-cis-eicosenoyl-CoA + proton + malonyl-CoA(5-) → 3-oxo-13cis-docosenoyl-CoA + carbon dioxide + coenzyme A(4-)  (cytoplasm)
   Genes: HGNC:14415 or HGNC:14416 or HGNC:15829 or HGNC:21308

12. RE3230 (RE3230C)
   3-oxo-13cis-docosenoyl-CoA + proton + NADPH(4-) ⇌ 3(S)-hydroxy-13cis-docosenoyl-CoA + NADP(3-)  (cytoplasm)

13. RE3231 (RE3231C)
   3(S)-hydroxy-13cis-docosenoyl-CoA ⇌ trans,cis-2,13-docosadienoyl-CoA + water  (cytoplasm)

14. RE3232 (RE3232C)
   trans,cis-2,13-docosadienoyl-CoA + proton + NADPH(4-) ⇌ cis-13-docosenoyl-CoA + NADP(3-)  (cytoplasm)

15. RE3226 (RE3226C)
   cis-13-docosenoyl-CoA + proton + malonyl-CoA(5-) → 3-oxo-cis-15-tetracosaenoyl-CoA + carbon dioxide + coenzyme A(4-)  (cytoplasm)
   Genes: HGNC:14415 or HGNC:14416 or HGNC:15829 or HGNC:21308

16. RE3234 (RE3234C)
   3-oxo-cis-15-tetracosaenoyl-CoA + proton + NADPH(4-) ⇌ 3(S)-hydroxy-cis-15-tetracosaenoyl-CoA + NADP(3-)  (cytoplasm)

17. RE3235 (RE3235C)
   3(S)-hydroxy-cis-15-tetracosaenoyl-CoA ⇌ trans,cis-2,15-tetracosadienoyl-CoA + water  (cytoplasm)

18. RE3236 (RE3236C)
   trans,cis-2,15-tetracosadienoyl-CoA + proton + NADPH(4-) ⇌ NADP(3-) + (15Z)-tetracosenoyl-CoA(4-)  (cytoplasm)

19. RE3237 (RE3237C)
   water + (15Z)-tetracosenoyl-CoA(4-) ⇌ coenzyme A(4-) + proton + (15Z)-tetracosenoate  (cytoplasm)

20. fatty-acid--CoA ligase (myristate, n-C14:0) (FACOAL140i)
   ATP(4-) + coenzyme A(4-) + myristate → AMP(2-) + diphosphate(3-) + myristoyl-CoA(4-)  (cytoplasm)
   Genes: HGNC:3570

21. fatty-acid--CoA ligase (palmitate, n-C16:0) (FACOAL160i)
   ATP(4-) + coenzyme A(4-) + palmitate → AMP(2-) + palmitoyl-CoA(4-) + diphosphate(3-)  (cytoplasm)
   Genes: HGNC:3571 or HGNC:3569 or HGNC:3570 or HGNC:3570 or HGNC:16496 or HGNC:16496

22. fatty-acid--CoA ligase (stearate, n-C18:0) (FACOAL180i)
   ATP(4-) + coenzyme A(4-) + stearate → AMP(2-) + diphosphate(3-) + stearoyl-CoA(4-)  (cytoplasm)
   Genes: HGNC:3571 or HGNC:3569 or HGNC:3570 or HGNC:3570 or HGNC:16496 or HGNC:16496

23. RE0565 (RE0565C), EC 2.3.1.199
   proton + malonyl-CoA(5-) + stearoyl-CoA(4-) → 3-oxoicosanoyl-CoA + carbon dioxide + coenzyme A(4-)  (cytoplasm)
   Genes: HGNC:14415 or HGNC:14416 or HGNC:15829 or HGNC:21308

24. C181 fatty acid activation (FACOAL181i)
   ATP(4-) + coenzyme A(4-) + oleate → AMP(2-) + oleoyl-CoA(4-) + diphosphate(3-)  (cytoplasm)
   Genes: HGNC:24174 or HGNC:3569 or HGNC:3570 or HGNC:3571

25. RE3224 (RE3224C)
   proton + malonyl-CoA(5-) + oleoyl-CoA(4-) → 3-oxo-11-cis-eicosenoyl-CoA + carbon dioxide + coenzyme A(4-)  (cytoplasm)
   Genes: HGNC:14415 or HGNC:14416 or HGNC:15829 or HGNC:21308

26. RE3241 (RE3241R)
   palmitoleoyl-CoA(4-) + proton + malonyl-CoA(5-) → 3-oxo-cis-9-octadecenoyl-CoA + carbon dioxide + coenzyme A(4-)  (endoplasmic reticulum)
   Genes: HGNC:14416 or HGNC:14418 or HGNC:15829 or HGNC:21308

27. RE3242 (RE3242R)
   3-oxo-cis-9-octadecenoyl-CoA + proton + NADPH(4-) ⇌ 3(S)-hydroxy-cis-9-octadecenoyl-CoA + NADP(3-)  (endoplasmic reticulum)

28. RE3243 (RE3243R)
   3(S)-hydroxy-cis-9-octadecenoyl-CoA ⇌ trans,cis-2,9-octadecadienoyl-CoA + water  (endoplasmic reticulum)

29. RE3244 (RE3244R)
   trans,cis-2,9-octadecadienoyl-CoA + proton + NADPH(4-) ⇌ NADP(3-) + oleoyl-CoA(4-)  (endoplasmic reticulum)

Genes: HGNC:3570, HGNC:3571, HGNC:3569, HGNC:16496, HGNC:24174, HGNC:14415, HGNC:14416, HGNC:15829, HGNC:21308, HGNC:14418